SRR9220704.asm1 (Gibbons-Lab/2021_microbiome_course_data): TCA cycle
Organism: an organism or community that the file does not name
4 reactions and 7 genes.
The model file names no subsystems; reactions are grouped by the subsystem or pathway that their identifiers have in BiGG, VMH, KEGG or MetaCyc, so a group may be only a fragment of its pathway.

1. FRD5, EC 1.3.99.1
   Fumarate + Menaquinol 6 -> Menaquinone 6 + Succinate  (cytosol)
   Genes: k141_46_46

2. Pyruvate carboxylase, EC 6.4.1.1
   ATP + Bicarbonate + Pyruvate -> ADP + H+ + Oxaloacetate + Phosphate  (cytosol)
   Genes: k141_153_19 or k141_153_20

3. Pyruvate dehydrogenase (dihydrolipoamide dehydrogenase) reversible, EC 1.8.1.4
   Dihydrolipoamide + NAD+ -> H+ + Lipoamide + NADH  (cytosol)
   Genes: k141_202_35 or k141_226_3 or k141_277_21

4. Oxoglutarate dehydrogenase (lipoamide), EC 1.2.4.2
   2-Oxoglutarate + H+ + Lipoamide <-> CO2 + S Succinyldihydrolipoamide  (cytosol)
   Genes: k141_203_161

Genes: k141_203_161, k141_46_46, k141_153_19, k141_153_20, k141_202_35, k141_226_3, k141_277_21